One subsystem of AGORA2 Enterococcus faecium E1972, a genome-scale metabolic model of Enterococcus faecium E1972, version 2.01: 23 reactions and 22 genes.

reaction | equation | compartment | EC | gene rule | PMID
Deoxyribokinase | ATP + 2-deoxy-D-ribose => 2-deoxy-D-ribose 5-phosphate(2-) + ADP + proton | cytosol | 2.7.1.15 | OK9_RS16040 | -
2-Deoxy-D-ribose-5-phosphate acetaldehyde-lyase | 2-deoxy-D-ribose 5-phosphate(2-) <=> Acetaldehyde + Glyceraldehyde 3-phosphate | cytosol | 4.1.2.4 | OK9_RS18040 | -
2-dehydro-3-deoxy-D-gluconate-6-phosphate | 2-Dehydro-3-deoxy-D-gluconate 6-phosphate <=> Glyceraldehyde 3-phosphate + Pyruvate | cytosol | 4.1.2.14 | 1138916.3.2208_1.peg | -
Transketolase | alpha-D-Ribose 5-phosphate + D-xylulose 5-phosphate(2-) <=> Glyceraldehyde 3-phosphate + Sedoheptulose 7-phosphate | cytosol | 2.2.1.1 | 1138916.3.1099_42.peg | -
Transketolase | D-Erythrose 4-phosphate + D-xylulose 5-phosphate(2-) <=> D-Fructose 6-phosphate + Glyceraldehyde 3-phosphate | cytosol | 2.2.1.1 | 1138916.3.1099_42.peg | -
ATPSedoheptulose 7-phosphate 1-phosphotransferase | ATP + Sedoheptulose 7-phosphate => ADP + proton + Sedoheptulose 1,7-bisphosphate | cytosol | 2.7.1.11 | OK9_RS13395 | -
Sedoheptulose 1,7-bisphosphate D-glyceraldehyde-3-phosphate-lyase | Sedoheptulose 1,7-bisphosphate <=> Dihydroxyacetone phosphate + D-Erythrose 4-phosphate | cytosol | 4.1.2.13 | OK9_RS14445 or OK9_RS16465 or OK9_RS07250 | -
2-Deoxy-D-Ribose 1-Phosphate 1, 5-Phosphomutase Ec:5.4.2.7 | 2-Deoxy-D-ribose 1-phosphate <=> 2-deoxy-D-ribose 5-phosphate(2-) | cytosol | 5.4.2.7 | OK9_RS18010 | -
beta-D-Glucose-6-phosphateNADP+ 1-oxoreductase | beta-D-glucose 6-phosphate + Nicotinamide adenine dinucleotide phosphate <=> 6-phospho-D-glucono-1,5-lactone + proton + Nicotinamide adenine dinucleotide phosphate - reduced | cytosol | 1.1.1.49 | 1138916.3.1545_46.peg | -
6-Phosphogluconolactonase | 6-phospho-D-glucono-1,5-lactone + Water => 6-Phospho-D-gluconate + proton | cytosol | 3.1.1.31 | 1138916.3.1793_32.peg | -
Phosphogluconate Dehydrogenase | 6-Phospho-D-gluconate + Nicotinamide adenine dinucleotide phosphate => Carbon dioxide + Nicotinamide adenine dinucleotide phosphate - reduced + D-ribulose 5-phosphate(2-) | cytosol | 1.1.1.351, 1.1.1.44 | 1138916.3.1413_18.peg | -
Ribulose 5-Phosphate 3-Epimerase | D-ribulose 5-phosphate(2-) <=> D-xylulose 5-phosphate(2-) | cytosol | 5.1.3.1 | OK9_RS18975 or OK9_RS15480 | -
D-Xylulose 5-phosphate D-glyceraldehyde-3-phosphate-lyase | hydrogenphosphate + D-xylulose 5-phosphate(2-) => Acetyl phosphate + Glyceraldehyde 3-phosphate + Water | cytosol | 4.1.2.22 | OK9_RS10050 | -
Ribose-5-Phosphate Isomerase | alpha-D-Ribose 5-phosphate <=> D-ribulose 5-phosphate(2-) | cytosol | 5.3.1.6 | 1138916.3.2375_39.peg | -
glucose 6-phosphate dehydrogenase | D-Glucose 6-phosphate + Nicotinamide adenine dinucleotide phosphate => 6-phospho-D-glucono-1,5-lactone + proton + Nicotinamide adenine dinucleotide phosphate - reduced | cytosol | - | 1138916.3.1545_46.peg | -
gluconokinase | ATP + D-gluconate => 6-Phospho-D-gluconate + ADP + proton | cytosol | 2.7.1.12 | OK9_RS18520 | -
beta-D-Glucose:NAD+ 1-oxoreductase | beta D-glucose + Nicotinamide adenine dinucleotide <=> Gluconolactone + proton + Nicotinamide adenine dinucleotide - reduced | cytosol | 1.1.1.47 | 1138916.3.724_16.peg or 1138916.3.913_16.peg | -
beta-D-Glucose:NADP+ 1-oxoreductase | beta D-glucose + Nicotinamide adenine dinucleotide phosphate <=> Gluconolactone + proton + Nicotinamide adenine dinucleotide phosphate - reduced | cytosol | 1.1.1.47 | 1138916.3.724_16.peg or 1138916.3.913_16.peg | -
Phosphopentomutase | alpha-D-Ribose 1-phosphate <=> alpha-D-Ribose 5-phosphate | cytosol | 5.4.2.-, 5.4.2.2, 5.4.2.7 | OK9_RS18010 | -
Phosphoribosylpyrophosphate Synthetase | ATP + alpha-D-Ribose 5-phosphate <=> AMP + proton + 5-Phospho-alpha-D-ribose 1-diphosphate | cytosol | 2.7.6.1 | OK9_RS06960 or OK9_RS18895 | -
Ribokinase | ATP + D-ribose => ADP + proton + alpha-D-Ribose 5-phosphate | cytosol | 2.7.1.15 | OK9_RS16040 | -
D-Ribulokinase | ATP + D-ribulose => ADP + proton + D-ribulose 5-phosphate(2-) | cytosol | 2.7.1.47 | OK9_RS15250 | -
L-ribulokinase (L-ribulose) | ATP + L-Ribulose => ADP + proton + L-Ribulose 5-phosphate | cytosol | 2.7.1.16 | OK9_RS15250 | -

Subsystem: Pentose phosphate pathway